One subsystem of Shewanella_baltica_S5_bc05_testmultiplegenomes (TheMEMOLab/SalmonMicrobialGenomeAtlas_SMGA), a genome-scale metabolic model of Shewanella baltica: 3 reactions and 6 genes.
The model file names no subsystems; reactions are grouped by the subsystem or pathway that their identifiers have in BiGG, VMH, KEGG or MetaCyc, so a group may be only a fragment of its pathway.

- Thiosulfate + Hydrogen cyanide <=> H+ + Sulfite + Thiocyanate in the cytosol. thiosulfate cyanide sulfurtranserase (EC 2.8.1.1), encoded by Shewanella_baltica_S5_bc05__testmultiplegenomes.RAST.CDS.4672.
- 3 H+ + 3 NADPH + Sulfite => 3 H2O + 3 NADP+ + Hydrogen sulfide in the cytosol. hydrogen sulfide NADP plus oxidoreductase (EC 1.8.1.2, 1.8.2.2), encoded by Shewanella_baltica_S5_bc05__testmultiplegenomes.RAST.CDS.3585 and Shewanella_baltica_S5_bc05__testmultiplegenomes.RAST.CDS.3586.
- 3'-Phosphoadenylyl sulfate + Reduced thioredoxin => H+ + Adenosine 3',5'-bisphosphate + Sulfite + Oxidized thioredoxin in the cytosol. adenosine 3 5 bisphosphate sulfite oxidized thioredoxin oxidoreductase 3 phosphoadenosine 5 phosphosulfate forming (EC 1.8.4.8), encoded by Shewanella_baltica_S5_bc05__testmultiplegenomes.RAST.CDS.3584 or (Shewanella_baltica_S5_bc05__testmultiplegenomes.RAST.CDS.405 or Shewanella_baltica_S5_bc05__testmultiplegenomes.RAST.CDS.246).

Subsystem: Sulfur metabolism